Skeletal Muscle ['T1(81405)'] (ACabbia/tissueModels-distance): Fatty acid oxidation (part 1 of 3)
Organism: an organism or community that the file does not name
433 reactions and 64 genes.
The model file names no subsystems; reactions are grouped by the subsystem or pathway that their identifiers have in BiGG, VMH, KEGG or MetaCyc, so a group may be only a fragment of its pathway.

1. Palmitoyl-CoA:oxygen 2-oxidoreductase Fatty acid metabolism EC:1.3.3.6 EC:1.3.99.3 (r0310)
   palmitoyl-CoA(4-) + coenzyme Q10 => (E)-hexadec-2-enoyl-CoA(4-) + ubiquinol-10  (mitochondrion)
   Genes: HGNC:119 or HGNC:121 or HGNC:88 or HGNC:89 or HGNC:92

2. fatty acid beta oxidation(C16:1-->C14:1)m (FAOXC161C141m)
   coenzyme A(4-) + FAD + H2O + (E)-hexadec-2-enoyl-CoA(4-) + NAD(1-) => acetyl-CoA(4-) + FADH2(2-) + H+ + NADH(2-) + 7-tetradecenoylcoa  (mitochondrion)
   Genes: HGNC:4801 and HGNC:4803 and HGNC:92

3. EC:2.3.1.16 (r1481)
   3-oxooleoyl-CoA + coenzyme A(4-) <=> palmitoleoyl-CoA(4-) + acetyl-CoA(4-) + 4 H+  (mitochondrion)
   Genes: HGNC:83 or (HGNC:4801 and HGNC:4803)

4. RE2912 (RE2912M)
   ATP(4-) + coenzyme A(4-) + palmitoleate <=> palmitoleoyl-CoA(4-) + AMP(2-) + diphosphate(3-)  (mitochondrion)
   Genes: HGNC:16496 or HGNC:16526 or HGNC:3569 or HGNC:3570 or HGNC:3571

5. RE1531 (RE1531M)
   3-oxolinoleoyl-CoA + coenzyme A(4-) <=> cis,cis-palmito-7,10-dienoyl-CoA + acetyl-CoA(4-)  (mitochondrion)
   Genes: HGNC:4801 or HGNC:4803 or HGNC:83

6. RE1517 (RE1517M)
   cis,cis-palmito-7,10-dienoyl-CoA + FAD <=> trans,cis,cis-2,7,10-hexadecatrienoyl-CoA + FADH2(2-)  (mitochondrion)
   Genes: HGNC:88

7. RE1522 (RE1522M)
   trans,cis,cis-2,7,10-hexadecatrienoyl-CoA + H2O <=> (3S)-3-hydroxy-cis,cis-palmito-7,10-dienoyl-CoA  (mitochondrion)
   Genes: HGNC:3151 or HGNC:3247 or HGNC:4801 or HGNC:4803

8. RE1525 (RE1525M)
   (3S)-3-hydroxy-cis,cis-palmito-7,10-dienoyl-CoA + NAD(1-) <=> 3-oxo-cis,cis-7,10-hexadecadienoyl-CoA + H+ + NADH(2-)  (mitochondrion)
   Genes: HGNC:4799 or HGNC:4800 or (HGNC:4801 and HGNC:4803)

9. RE1532 (RE1532M)
   3-oxo-cis,cis-7,10-hexadecadienoyl-CoA + coenzyme A(4-) <=> cis,cis-myristo-5,8-dienoyl-CoA + acetyl-CoA(4-)  (mitochondrion)
   Genes: HGNC:4801 or HGNC:4803 or HGNC:83

10. RE1518 (RE1518M)
   cis,cis-myristo-5,8-dienoyl-CoA + FAD <=> trans-2-cis,cis-5,8-tetradecatrienoyl-CoA + FADH2(2-)  (mitochondrion)
   Genes: HGNC:88

11. RE1521 (RE1521M)
   trans-2-cis,cis-5,8-tetradecatrienoyl-CoA + H2O <=> 3(S)-hydroxy-5Z,8Z-tetradecadienoyl-CoA  (mitochondrion)
   Genes: HGNC:3151 or HGNC:3247 or HGNC:4801 or HGNC:4803

12. RE1526 (RE1526M)
   3(S)-hydroxy-5Z,8Z-tetradecadienoyl-CoA + NAD(1-) <=> 3-oxo-cis,cis-5,8-tetradecadienoyl-CoA + H+ + NADH(2-)  (mitochondrion)
   Genes: HGNC:4799 or HGNC:4800 or (HGNC:4801 and HGNC:4803)

13. RE1533 (RE1533M)
   3-oxo-cis,cis-5,8-tetradecadienoyl-CoA + coenzyme A(4-) + 4 H+ <=> (3Z,6Z)-dodecadienoyl-CoA + acetyl-CoA(4-)  (mitochondrion)
   Genes: HGNC:4801 or HGNC:4803 or HGNC:83

14. RE1573 (RE1573M)
   (3Z,6Z)-dodecadienoyl-CoA <=> (2-trans,6-cis)-dodeca-2,6-dienoyl-CoA  (mitochondrion)
   Genes: HGNC:14601 or HGNC:2703

15. RE1520 (RE1520M)
   H2O + (2-trans,6-cis)-dodeca-2,6-dienoyl-CoA <=> (3S)-3-hydroxydodec-cis-6-enoyl-CoA + 4 H+  (mitochondrion)
   Genes: HGNC:3151 or HGNC:3247 or HGNC:4801 or HGNC:4803

16. RE1527 (RE1527M)
   (3S)-3-hydroxydodec-cis-6-enoyl-CoA + NAD(1-) <=> 3-oxolaur-6-cis-enoyl-CoA + H+ + NADH(2-)  (mitochondrion)
   Genes: HGNC:4799 or HGNC:4800 or (HGNC:4801 and HGNC:4803)

17. RE1534 (RE1534M)
   3-oxolaur-6-cis-enoyl-CoA + coenzyme A(4-) + 4 H+ <=> acetyl-CoA(4-) + cis-dec-4-enoyl-CoA  (mitochondrion)
   Genes: HGNC:4801 or HGNC:4803 or HGNC:83

18. RE3006 (RE3006M)
   3-oxo-cis-8-tetradecenoyl-CoA + coenzyme A(4-) <=> cis-6-dodecenoyl-CoA + acetyl-CoA(4-)  (mitochondrion)
   Genes: HGNC:4801 or HGNC:4803 or HGNC:83

19. RE3624 (RE3624M)
   cis-6-dodecenoyl-CoA + 4 H+ + dioxygen => hydrogen peroxide + (2-trans,6-cis)-dodeca-2,6-dienoyl-CoA  (mitochondrion)

20. fatty acid beta oxidation trans(C12:2-->C10:1)m (FAOXTC122TC101m)
   coenzyme A(4-) + H2O + NAD(1-) + (2-trans,6-cis)-dodeca-2,6-dienoyl-CoA => acetyl-CoA(4-) + 5 H+ + NADH(2-) + trans4decenoylcoa  (mitochondrion)
   Genes: HGNC:3151 and HGNC:4799 and HGNC:83

21. RE3189 (RE3189M)
   3-oxo-4(R),8-dimethyl-nonanoyl-CoA + coenzyme A(4-) <=> 2(R),6-dimethyl-heptanoyl-CoA + acetyl-CoA(4-)  (mitochondrion)
   Genes: HGNC:4801 or HGNC:4803 or HGNC:83

22. RE3191 (RE3191M)
   3-oxo-4-methyl-pentanoyl-CoA + coenzyme A(4-) <=> acetyl-CoA(4-) + isobutyryl-CoA(4-)  (mitochondrion)
   Genes: HGNC:4801 or HGNC:4803 or HGNC:83

23. RE3005 (RE3005M)
   (3S)-3-hydroxy-cis-8-tetradecenoyl-CoA + NAD(1-) <=> 3-oxo-cis-8-tetradecenoyl-CoA + H+ + NADH(2-)  (mitochondrion)
   Genes: HGNC:3247 or HGNC:4799 or HGNC:4800 or HGNC:5213

24. RE3177 (RE3177M)
   3(S)-hydroxy-4(R),8-dimethyl-nonanoyl-CoA + NAD(1-) <=> 3-oxo-4(R),8-dimethyl-nonanoyl-CoA + H+ + NADH(2-)  (mitochondrion)
   Genes: HGNC:3247 or HGNC:4799 or HGNC:4800 or HGNC:4801 or HGNC:4803 or HGNC:5213

25. RE3178 (RE3178M)
   3(S)-hydroxy-2(S),6-dimethyl-heptanoyl-CoA + NAD(1-) <=> 3-oxo-(2S)-methylisocapryloyl-CoA + H+ + NADH(2-)  (mitochondrion)
   Genes: HGNC:3247 or HGNC:4799 or HGNC:4800 or HGNC:4801 or HGNC:4803 or HGNC:5213

26. RE3190 (RE3190M)
   3-oxo-(2S)-methylisocapryloyl-CoA + coenzyme A(4-) <=> 4-methyl-pentanoyl-CoA + propionyl-CoA(4-)  (mitochondrion)
   Genes: HGNC:4801 or HGNC:4803 or HGNC:83

27. RE3186 (RE3186M)
   4-methyl-pentanoyl-CoA + FAD <=> 4-methyl-trans-2-pentenoyl-CoA + FADH2(2-)  (mitochondrion)
   Genes: HGNC:88 or HGNC:89 or HGNC:91

28. RE3194 (RE3194M)
   4-methyl-trans-2-pentenoyl-CoA + H2O <=> 3(S)-hydroxy-4-methyl-pentanoyl-CoA  (mitochondrion)
   Genes: HGNC:3151 or HGNC:3247 or HGNC:4801 or HGNC:4803

29. RE3179 (RE3179M)
   3(S)-hydroxy-4-methyl-pentanoyl-CoA + NAD(1-) <=> 3-oxo-4-methyl-pentanoyl-CoA + H+ + NADH(2-)  (mitochondrion)
   Genes: HGNC:3247 or HGNC:4799 or HGNC:4800 or HGNC:4801 or HGNC:4803 or HGNC:5213

30. electron transfer flavoprotein (ETF)
   Oxidized flavoprotein + FADH2(2-) => Reduced flavoprotein + FAD  (mitochondrion)
   Genes: HGNC:3481 and HGNC:3482

31. Electron transfer flavoprotein-ubiquinone oxidoreductase (ETFQO)
   Reduced flavoprotein + coenzyme Q10 => Oxidized flavoprotein + ubiquinol-10  (mitochondrion)
   Genes: HGNC:3483

32. RE1516 (RE1516M)
   FAD + linoleoyl-CoA <=> trans,cis,cis-2,9,12-octadecatrienoyl-CoA + FADH2(2-)  (mitochondrion)
   Genes: HGNC:88

33. RE1523 (RE1523M)
   trans,cis,cis-2,9,12-octadecatrienoyl-CoA + H2O <=> (3S)-3-hydroxylinoleoyl-CoA  (mitochondrion)
   Genes: HGNC:3151 or HGNC:3247 or HGNC:4801 or HGNC:4803

34. RE0512 (RE0512M)
   (3S)-3-hydroxylinoleoyl-CoA + NAD(1-) => 3-oxolinoleoyl-CoA + H+ + NADH(2-)  (mitochondrion)
   Genes: HGNC:3247 or HGNC:4799 or HGNC:4800 or HGNC:4801 or HGNC:4803 or HGNC:5213

35. RE3185 (RE3185M)
   2(S),6-dimethyl-heptanoyl-CoA + FAD <=> 2,6-dimethyl-trans-2-heptenoyl-CoA + FADH2(2-)  (mitochondrion)
   Genes: HGNC:88 or HGNC:89 or HGNC:91

36. RE3193 (RE3193M)
   2,6-dimethyl-trans-2-heptenoyl-CoA + H2O <=> 3(S)-hydroxy-2(S),6-dimethyl-heptanoyl-CoA  (mitochondrion)
   Genes: HGNC:3151 or HGNC:3247 or HGNC:4801 or HGNC:4803

37. fatty acid beta oxidation trans(C10:1-->C10:2)m (FAOXTC101TC102m)
   FAD + trans4decenoylcoa => cis2trans4decadienoylcoa + FADH2(2-)  (mitochondrion)
   Genes: HGNC:89

38. fatty acid beta oxidation trans(C10:2-->C10:1)m (FAOXTC102C101m)
   cis2trans4decadienoylcoa + H+ + NADPH(4-) => trans-dec-3-enoyl-CoA(4-) + NADP(3-)  (mitochondrion)
   Genes: HGNC:2753

39. Beta oxidation fatty acid (FAOXC101_3Em)
   coenzyme A(4-) + trans-dec-3-enoyl-CoA(4-) + H2O + NAD(1-) => acetyl-CoA(4-) + H+ + NADH(2-) + octanoyl-CoA(4-)  (mitochondrion)
   Genes: (HGNC:14601 and HGNC:4801 and HGNC:4803) or (HGNC:2703 and HGNC:4801 and HGNC:4803)

40. EC:1.3.3.6 (r1448)
   4 H+ + octanoyl-CoA(4-) + coenzyme Q10 => trans-oct-2-enoyl-CoA + ubiquinol-10  (mitochondrion)
   Genes: HGNC:119 or HGNC:121

41. trans-Oct-2-enoyl-CoA reductase Fatty acid elongation in mitochondria EC:1.3.1.38 (r0633)
   trans-oct-2-enoyl-CoA + NADPH(4-) => 3 H+ + NADP(3-) + octanoyl-CoA(4-)  (mitochondrion)
   Genes: HGNC:19691

42. RE3001 (RE3001M)
   trans-2-cis,cis-4,8-tetradecatrienoyl-CoA + H+ + NADPH(4-) <=> trans-3-cis-8-tetradecadienoyl-CoA + NADP(3-)  (mitochondrion)
   Genes: HGNC:2753

43. RE3003 (RE3003M)
   trans-2-cis-8-tetradecadienoyl-CoA <=> trans-3-cis-8-tetradecadienoyl-CoA  (mitochondrion)
   Genes: HGNC:14601 or HGNC:2703 or HGNC:3247

44. Beta oxidation of med/long chain fatty acid (FAOXC8060m)
   coenzyme A(4-) + FAD + H2O + NAD(1-) + octanoyl-CoA(4-) => acetyl-CoA(4-) + FADH2(2-) + H+ + hexanoyl-CoA(4-) + NADH(2-)  (mitochondrion)
   Genes: (HGNC:4801 and HGNC:4803 and HGNC:88) or (HGNC:4801 and HGNC:4803 and HGNC:89)

45. EC:1.3.3.6 (r1450)
   4 H+ + hexanoyl-CoA(4-) + coenzyme Q10 => trans-hex-2-enoyl-CoA + ubiquinol-10  (mitochondrion)
   Genes: HGNC:119 or HGNC:121

46. (S)-Hydroxyhexanoyl-CoA hydro-lyase Fatty acid elongation in mitochondria / Fatty acid metabolism EC:4.2.1.17 (r0734)
   H2O + trans-hex-2-enoyl-CoA => (S)-3-hydroxyhexanoyl-CoA  (mitochondrion)
   Genes: HGNC:3151 and HGNC:3247 and HGNC:4801

47. (S)-Hydroxyhexanoyl-CoA:NAD+ oxidoreductase Fatty acid elongation in mitochondria / Fatty acid metabolism EC:1.1.1.211 EC:1.1.1.35 (r0733)
   (S)-3-hydroxyhexanoyl-CoA + NAD(1-) => 3-oxohexanoyl-CoA + H+ + NADH(2-)  (mitochondrion)
   Genes: HGNC:4799 or (HGNC:4801 and HGNC:4803)

48. Acetyl-CoA:acetyl-CoA C-acetyltransferase Fatty acid elongation in mitochondria / Fatty acid metabolism EC:2.3.1.16 (r0287)
   3-oxohexanoyl-CoA + coenzyme A(4-) => acetyl-CoA(4-) + butyryl-CoA(4-) + 4 H+  (mitochondrion)
   Genes: HGNC:83 or (HGNC:4801 and HGNC:4803)

49. transport of butyryl carnitine in the mitochondrial matrix for final hydrolysis (C4CRNCPT2)
   O-butanoylcarnitine + coenzyme A(4-) <=> butyryl-CoA(4-) + (R)-carnitine  (mitochondrion)
   Genes: HGNC:2330

50. Beta oxidation of med/long chain fatty acid (FAOXC4020m)
   butyryl-CoA(4-) + coenzyme A(4-) + FAD + H2O + NAD(1-) => 2 acetyl-CoA(4-) + FADH2(2-) + H+ + NADH(2-)  (mitochondrion)
   Genes: (HGNC:4801 and HGNC:4803 and HGNC:88) or (HGNC:4801 and HGNC:4803 and HGNC:89) or (HGNC:4801 and HGNC:4803 and HGNC:90)

51. Palmitoyl-CoA:L-carnitine O-palmitoyltransferase Fatty acid metabolism EC:2.3.1.21 (r0432)
   (R)-carnitine + H+ + malonyl-CoA(5-) <=> O-malonylcarnitine + coenzyme A(4-)  (mitochondrion)
   Genes: HGNC:2330 or HGNC:2342

52. Beta oxidation  fatty acid (FAOXC1811601m)
   5 coenzyme A(4-) + 4 FAD + 5 H2O + 5 NAD(1-) + trans-2-octadecenoyl-CoA => 5 acetyl-CoA(4-) + 4 FADH2(2-) + 5 H+ + 5 NADH(2-) + octanoyl-CoA(4-)  (mitochondrion)
   Genes: HGNC:89 or HGNC:90

53. Beta oxidation of fatty acid (FAOXC182806m)
   5 coenzyme A(4-) + 3 FAD + 5 H2O + linoleoyl-CoA + 5 NAD(1-) => 5 acetyl-CoA(4-) + 3 FADH2(2-) + 5 H+ + 5 NADH(2-) + octanoyl-CoA(4-)  (mitochondrion)
   Genes: HGNC:89 or HGNC:90

54. Beta oxidation of fatty acid (FAOXC183806m)
   5 coenzyme A(4-) + 5 H2O + gamma-linolenoyl-CoA(4-) + 5 NAD(1-) + 2 dioxygen => 5 acetyl-CoA(4-) + 2 hydrogen peroxide + 5 H+ + 5 NADH(2-) + octanoyl-CoA(4-)  (mitochondrion)
   Genes: HGNC:89 or HGNC:90

55. fatty acid beta oxidation(C20-->C18)m (FAOXC200180m)
   icosanoyl-CoA + coenzyme A(4-) + FAD + H2O + NAD(1-) => acetyl-CoA(4-) + FADH2(2-) + H+ + NADH(2-) + stearoyl-CoA(4-)  (mitochondrion)
   Genes: (HGNC:21497 and HGNC:4801 and HGNC:4803) or (HGNC:30211 and HGNC:4801 and HGNC:4803) or (HGNC:4801 and HGNC:4803 and HGNC:88) or (HGNC:4801 and HGNC:4803 and HGNC:92)

56. fatty acid beta oxidation(C18-->C18OH)m (FAOXC18C18OHm)
   FAD + H2O + stearoyl-CoA(4-) => (S)-3-Hydroxyoctadecanoyl-CoA + FADH2(2-)  (mitochondrion)
   Genes: HGNC:4801 and HGNC:92

57. transport of (S)-3-Hydroxyoctadecanoyl-CoA from mitochondria into the cytosol (HOCDACBP)
   (S)-3-Hydroxyoctadecanoyl-CoA [mitochondrion] <=> (S)-3-Hydroxyoctadecanoyl-CoA [cytoplasm]
   Genes: HGNC:2690

58. production of 3-hydroxyoctadecanoylcarnitine (C18OHc)
   (S)-3-Hydroxyoctadecanoyl-CoA + (R)-carnitine <=> 3-hydroxyoctadecanoyl carnitine + coenzyme A(4-)  (cytoplasm)
   Genes: HGNC:18540 or HGNC:2328 or HGNC:2329

59. transport of 3-hydroxyoctadecanoyl carnitine into extra cellular space (HOCTDECCRNe)
   3-hydroxyoctadecanoyl carnitine [cytoplasm] => 3-hydroxyoctadecanoyl carnitine [extracellular space]

60. fatty-acid--CoA ligase (FACOAL226)
   ATP(4-) + coenzyme A(4-) + (4Z,7Z,10Z,13Z,16Z,19Z)-docosahexaenoate <=> AMP(2-) + docosahexaenoyl-CoA(4-) + diphosphate(3-)  (cytoplasm)
   Genes: HGNC:3569

61. Palmitoyl-CoA:L-carnitine O-palmitoyltransferase Fatty acid metabolism EC:2.3.1.21 (r0431)
   (R)-carnitine + H+ + malonyl-CoA(5-) <=> O-malonylcarnitine + coenzyme A(4-)  (cytoplasm)
   Genes: HGNC:2328 and HGNC:2330

62. EC:6.2.1.3 (r1254)
   ATP(4-) + coenzyme A(4-) + 4 FADH2(2-) + all-cis-octadeca-6,9,12,15-tetraenoic acid => AMP(2-) + 4 FAD + diphosphate(3-) + stearoyl-CoA(4-)  (cytoplasm)
   Genes: HGNC:10996 or HGNC:16496 or HGNC:16526 or HGNC:24174 or HGNC:3569 or HGNC:3570 or HGNC:3571

63. carnitine acyltransferase I (C100CPT1)
   (R)-carnitine + decanoyl-CoA(4-) <=> O-decanoylcarnitine + coenzyme A(4-)  (cytoplasm)
   Genes: HGNC:18540 or HGNC:2328 or HGNC:2329

64. production of decenoylcarnitine (C101CPT1)
   decenoylcoa + (R)-carnitine <=> decenoyl carnitine + coenzyme A(4-)  (cytoplasm)
   Genes: HGNC:18540 or HGNC:2328 or HGNC:2329

65. production of decadienoylcarnitine (C102CPT1)
   (R)-carnitine + (2-trans,4-cis)-deca-2,4-dienoyl-CoA <=> coenzyme A(4-) + decadienoyl carnitine + 4 H+  (cytoplasm)
   Genes: HGNC:18540 or HGNC:2328 or HGNC:2329

66. production of sebacoylcarnitine (C10DCc)
   (R)-carnitine + sebacoylcoa <=> sebacoyl carnitine + coenzyme A(4-)  (cytoplasm)
   Genes: HGNC:18540 or HGNC:2328 or HGNC:2329

67. transport of sebacoyl carnitine into cytosol (C10DCCACT)
   sebacoyl carnitine [peroxisome] <=> sebacoyl carnitine [cytoplasm]
   Genes: HGNC:1421

68. production of 3-OHdecanoylcarnitinec (C10OHc)
   (S)-3-hydroxydecanoyl-CoA(4-) + (R)-carnitine <=> 3-hydroxydecanoylcarnitine + coenzyme A(4-)  (cytoplasm)
   Genes: HGNC:18540 or HGNC:2328 or HGNC:2329

69. transport of 3-hydroxydecanoyl carnitine into extra cellular space (DECCRNe)
   3-hydroxydecanoylcarnitine [cytoplasm] => 3-hydroxydecanoylcarnitine [extracellular space]

70. production of dodecanoylcarnitine (C120CPT1)
   (R)-carnitine + lauroyl-CoA(4-) <=> coenzyme A(4-) + O-lauroyl-L-carnitine  (cytoplasm)
   Genes: HGNC:18540 or HGNC:2328 or HGNC:2329

71. production of dodecenoylcarnitine (C121CPT1)
   (R)-carnitine + trans-dodec-2-enoyl-CoA(4-) <=> coenzyme A(4-) + dodecenoyl carnitine  (cytoplasm)
   Genes: HGNC:18540 or HGNC:2328 or HGNC:2329

72. production of 3-OHdodecanoylcarnitinec (C12OHc)
   (S)-3-hydroxylauroyl-CoA(4-) + (R)-carnitine <=> 3-hydroxydodecanoylcarnitine + coenzyme A(4-)  (cytoplasm)
   Genes: HGNC:18540 or HGNC:2328 or HGNC:2329

73. transport of 3-hydroxydodecanoyl carnitine into extra cellular space (DDCRNe)
   3-hydroxydodecanoylcarnitine [cytoplasm] => 3-hydroxydodecanoylcarnitine [extracellular space]

74. production of tetradecenoylcarnitine (C141CPT1)
   (R)-carnitine + trans-tetradec-2-enoyl-CoA(4-) <=> coenzyme A(4-) + tetradecenoyl carnitine  (cytoplasm)
   Genes: HGNC:18540 or HGNC:2328 or HGNC:2329

75. production of 3-hydroxytetradecenoyl carnitine (C141OHc)
   3-hydroxy tetradecenoyl-7-coa + (R)-carnitine <=> 3-hydroxy tetradecenoyl-7-carnitine + coenzyme A(4-)  (cytoplasm)
   Genes: HGNC:18540 or HGNC:2328 or HGNC:2329

76. excretion of C14:1-OH (C141OHe)
   3-hydroxy tetradecenoyl-7-carnitine [cytoplasm] => 3-hydroxy tetradecenoyl-7-carnitine [extracellular space]

77. production of tetradecadienoylcarnitine (C142CPT1)
   (R)-carnitine + tetradecadienoylcoa <=> coenzyme A(4-) + tetradecadienoyl carnitine  (cytoplasm)
   Genes: HGNC:18540 or HGNC:2328 or HGNC:2329

78. production of 3-hydroxytetradeca dienoyl carnitine (C142OHc)
   3-hydroxy trans5,8tetradecadienoyl coa + (R)-carnitine <=> 3-hydroxy trans5,8tetradecadienoyl carnitine + coenzyme A(4-)  (cytoplasm)
   Genes: HGNC:18540 or HGNC:2328 or HGNC:2329

79. excretion of C14:2-OH (C142OHe)
   3-hydroxy trans5,8tetradecadienoyl carnitine [cytoplasm] => 3-hydroxy trans5,8tetradecadienoyl carnitine [extracellular space]

80. production of 3-hydroxytetradecanoylcarnitine (C14OHc)
   (S)-3-hydroxytetradecanoyl-CoA(4-) + (R)-carnitine <=> 3-hydroxy-tetradecanoyl carnitine + coenzyme A(4-)  (cytoplasm)
   Genes: HGNC:18540 or HGNC:2328 or HGNC:2329

81. transport of 3-hydroxy-tetradecanoyl carnitine into extra cellular space (HTDCRNe)
   3-hydroxy-tetradecanoyl carnitine [cytoplasm] => 3-hydroxy-tetradecanoyl carnitine [extracellular space]

82. production of 3-hydroxyhexadecenoylcarnitine (C161OHc)
   3-hydroxyhexadecenoylcoa + (R)-carnitine <=> 3-hydroxyhexadecenoylcarnitine + coenzyme A(4-)  (cytoplasm)
   Genes: HGNC:18540 or HGNC:2328 or HGNC:2329

83. transport of 3-hydroxyhexadecenoyl carnitine into extra cellular space (HEDCECRNe)
   3-hydroxyhexadecenoylcarnitine [cytoplasm] => 3-hydroxyhexadecenoylcarnitine [extracellular space]

84. production of 3-hydroxy hexadecadienoyl carnitine (C162OHc)
   3-hydroxy trans7,10-hexadecadienoylcoa + (R)-carnitine <=> 3-hydroxy trans7,10-hexadecadienoyl carnitine + coenzyme A(4-)  (cytoplasm)
   Genes: HGNC:18540 or HGNC:2328 or HGNC:2329

85. excretion of C16:2OH (C162OHe)
   3-hydroxy trans7,10-hexadecadienoyl carnitine [cytoplasm] => 3-hydroxy trans7,10-hexadecadienoyl carnitine [extracellular space]

86. production of hexadecanedioylcarnitine (C16DCc)
   (R)-carnitine + hexadecanedioylcoa <=> Hexadecanedioic acid mono-L-carnitine ester + coenzyme A(4-)  (cytoplasm)
   Genes: HGNC:18540 or HGNC:2328 or HGNC:2329

87. production of 3-hydroxyhexadecanoylcarnitinec (C16OHc)
   (S)-3-hydroxypalmitoyl-CoA(4-) + (R)-carnitine <=> 3-hydroxyhexadecanoylcarnitine + coenzyme A(4-)  (cytoplasm)
   Genes: HGNC:18540 or HGNC:2328 or HGNC:2329

88. transport of 3-hydroxyhexadecanoyl carnitine into extra cellular space (HEXDCRNe)
   3-hydroxyhexadecanoylcarnitine [cytoplasm] => 3-hydroxyhexadecanoylcarnitine [extracellular space]

89. production of 3-hydroxyoctadecenoylcarnitinec (C181OHc)
   3-hydroxyoctadecenoylcoa + (R)-carnitine <=> 3-hydroxy-octadecenoyl carnitine + coenzyme A(4-)  (cytoplasm)
   Genes: HGNC:18540 or HGNC:2328 or HGNC:2329

90. transport of 3-hydroxy-octadecenoyl carnitine into extra cellular space (OCTDECE1CRNe)
   3-hydroxy-octadecenoyl carnitine [cytoplasm] => 3-hydroxy-octadecenoyl carnitine [extracellular space]

91. production of 3-hydroxyoctadecadienoylcarnitine (C182OHc)
   3-hydroxyoctadecadienoylcoa + (R)-carnitine <=> 3-hydroxyoctadecadienoylcarnitine + coenzyme A(4-)  (cytoplasm)
   Genes: HGNC:18540 or HGNC:2328 or HGNC:2329

92. transport of 3-hydroxyoctadecadienoyl carnitine into extra cellular space (HOCTDEC2CRNe)
   3-hydroxyoctadecadienoylcarnitine [cytoplasm] => 3-hydroxyoctadecadienoylcarnitine [extracellular space]

93. production of butyrylcarnitine (C40CPT1)
   butyryl-CoA(4-) + (R)-carnitine <=> O-butanoylcarnitine + coenzyme A(4-)  (cytoplasm)
   Genes: HGNC:18540 or HGNC:2328 or HGNC:2329

94. transport of butyryl carnitine into the extra cellular space (C4CRNe)
   O-butanoylcarnitine [cytoplasm] => O-butanoylcarnitine [extracellular space]

95. production of 3-hydroxybytyryl carnitinec (C4OHc)
   (R)-3-hydroxybutanoyl-CoA(4-) + (R)-carnitine <=> 3-hydroxy butyryl carnitine + coenzyme A(4-)  (cytoplasm)
   Genes: HGNC:18540 or HGNC:2328 or HGNC:2329

96. transport of 3-hydroxy butyryl carnitine into extra cellular space (BCRNe)
   3-hydroxy butyryl carnitine [cytoplasm] => 3-hydroxy butyryl carnitine [extracellular space]

97. production of isovalerylcarnitine (C50CPT1)
   (R)-carnitine + isovaleryl-CoA(4-) <=> coenzyme A(4-) + isovaleryl carnitine  (cytoplasm)
   Genes: HGNC:18540 or HGNC:2328 or HGNC:2329

98. production of tiglylcarnitine (C51CPT1)
   2-methylcrotonoyl-CoA(4-) + (R)-carnitine <=> tiglyl carnitine + coenzyme A(4-)  (cytoplasm)
   Genes: HGNC:18540 or HGNC:2328 or HGNC:2329

99. transport of tiglyl carnitine into the extra cellular fluid (TIGCRNe)
   tiglyl carnitine [cytoplasm] => tiglyl carnitine [extracellular space]

100. production of hexanoylcarnitine (C60CPT1)
   (R)-carnitine + hexanoyl-CoA(4-) <=> O-hexanoylcarnitine + coenzyme A(4-)  (cytoplasm)
   Genes: HGNC:18540 or HGNC:2328 or HGNC:2329

101. transport of hexanoyl carnitine into the extra cellular fluid (C6CRNe)
   O-hexanoylcarnitine [cytoplasm] => O-hexanoylcarnitine [extracellular space]

102. production of adipoylcarnitine (C6DCc)
   adipoyl-CoA + (R)-carnitine <=> adipoyl carnitine + coenzyme A(4-)  (cytoplasm)
   Genes: HGNC:18540 or HGNC:2328 or HGNC:2329

103. transport of adipoyl carnitine into cytosol (C6DCCACT)
   adipoyl carnitine [peroxisome] <=> adipoyl carnitine [cytoplasm]
   Genes: HGNC:1421

104. production of octanoylcarnitine (C80CPT1)
   (R)-carnitine + octanoyl-CoA(4-) <=> O-octanoyl-L-carnitine + coenzyme A(4-)  (cytoplasm)
   Genes: HGNC:18540 or HGNC:2328 or HGNC:2329

105. transport of octanoyl carnitine into the extra cellular space (C8CRNe)
   O-octanoyl-L-carnitine [cytoplasm] => O-octanoyl-L-carnitine [extracellular space]

106. production of ocetenoylcarnitine (C81CPT1)
   trans-oct-2-enoyl-CoA + (R)-carnitine <=> octenoyl carnitine + coenzyme A(4-) + 4 H+  (cytoplasm)
   Genes: HGNC:18540 or HGNC:2328 or HGNC:2329

107. production of suberylcarnitine (C8DCc)
   (R)-carnitine + suberylcoa <=> suberyl carnitine + coenzyme A(4-)  (cytoplasm)
   Genes: HGNC:18540 or HGNC:2328 or HGNC:2329

108. transport of suberyl carnitine into cytosol (SUBERCACT)
   suberyl carnitine [peroxisome] <=> suberyl carnitine [cytoplasm]
   Genes: HGNC:1421

109. formation of dodecanedioyl carnitine (FAOXC12DCc)
   dodecanedioylcoa + (R)-carnitine <=> dodecanedioyl carnitine + coenzyme A(4-)  (cytoplasm)
   Genes: HGNC:18540 or HGNC:2328 or HGNC:2329

110. transport of dodecanedioyl carnitine into cytosol (FAOXC12DCTc)
   dodecanedioyl carnitine [peroxisome] <=> dodecanedioyl carnitine [cytoplasm]
   Genes: HGNC:1421

111. malonylcoa-->malonylcarnitine (FAOXC3DC)
   (R)-carnitine + malonyl-CoA(5-) <=> malonyl carnitine + coenzyme A(4-)  (cytoplasm)
   Genes: HGNC:18540 or HGNC:2328 or HGNC:2329

112. succ-->C4DCc (FAOXC4C4DCc)
   (R)-carnitine + succinyl-CoA(5-) <=> succinyl carnitine + coenzyme A(4-)  (cytoplasm)
   Genes: HGNC:18540 or HGNC:2328 or HGNC:2329

113. transport of succinyl carnitine into cytosol (C4DCCACT)
   succinyl carnitine [peroxisome] <=> succinyl carnitine [cytoplasm]
   Genes: HGNC:1421

114. production of glutaryl carnitine (FAOXC5C5DCc)
   (R)-carnitine + glutaryl-CoA(5-) + H+ <=> glutaryl carnitine + coenzyme A(4-)  (cytoplasm)
   Genes: HGNC:18540 or HGNC:2328 or HGNC:2329

115. transport of glutaryl carnitine into the extra cellular fluid (C5DCe)
   glutaryl carnitine [cytoplasm] => glutaryl carnitine [extracellular space]

116. (3-hydroxyisovalerylcoa-->3-hydroxyisovalerylcarnitine)c (FAOXC5OHc)
   3-hydroxyisovaleryl-CoA + (R)-carnitine <=> 3-hydroxy-isovaleryl carnitine + coenzyme A(4-) + 4 H+  (cytoplasm)
   Genes: HGNC:18540 or HGNC:2328 or HGNC:2329

117. transport of 3-hydroxy-isovaleryl carnitine into extra cellular space (HIVCRNe)
   3-hydroxy-isovaleryl carnitine [cytoplasm] => 3-hydroxy-isovaleryl carnitine [extracellular space]

118. transport of 11-octadecenoyl carnitine into the mitochondrial matrix (OCD11COACPT1)
   (R)-carnitine + (11E)-octadecenoyl-CoA(4-) <=> coenzyme A(4-) + 11Z-Octadecenylcarnitine  (cytoplasm)

119. transport of Octadecenoyl-CoA into mitochondrial matrix (OCTDECCPT1)
   (R)-carnitine + oleoyl-CoA(4-) <=> coenzyme A(4-) + octadecenoyl carnitine (hypothetical, position of double bond unknown)  (cytoplasm)
   Genes: HGNC:18540 or HGNC:2328 or HGNC:2329

120. activation of sebacic acidd (SEBACACT)
   ATP(4-) + coenzyme A(4-) + sebacic acid => AMP(2-) + diphosphate(3-) + sebacoylcoa  (cytoplasm)

121. absorption or uptake of 13-docosenoic acid into cells (DOCO13EFATP)
   ATP(4-) [cytoplasm] + coenzyme A(4-) [cytoplasm] + erucic acid [extracellular space] => AMP(2-) [cytoplasm] + 13-docosenoylcoa [cytoplasm] + H+ [cytoplasm] + diphosphate(3-) [cytoplasm]
   Genes: HGNC:10995 or HGNC:10996 or HGNC:10997 or HGNC:10998 or HGNC:11000

122. transport of Octadecenoyl-CoA into mitochondrial matrix (OCTDECCACT)
   octadecenoyl carnitine (hypothetical, position of double bond unknown) [cytoplasm] <=> octadecenoyl carnitine (hypothetical, position of double bond unknown) [mitochondrion]
   Genes: HGNC:1421

123. transport of Octadecenoyl-CoA into mitochondrial matrix (OCTDECCPT2)
   coenzyme A(4-) + octadecenoyl carnitine (hypothetical, position of double bond unknown) <=> (R)-carnitine + oleoyl-CoA(4-)  (mitochondrion)
   Genes: HGNC:2330

124. transport of 11-octadecenoyl carnitine into the mitochondrial matrix (OCD11CRNCPT2)
   coenzyme A(4-) + 11Z-Octadecenylcarnitine <=> (R)-carnitine + (11E)-octadecenoyl-CoA(4-)  (mitochondrion)

125. fatty acid beta oxidation(C18:1-->C16:1)m (FAOXC181C161m)
   coenzyme A(4-) + FAD + H2O + NAD(1-) + (11E)-octadecenoyl-CoA(4-) => acetyl-CoA(4-) + FADH2(2-) + H+ + (E)-hexadec-2-enoyl-CoA(4-) + NADH(2-)  (mitochondrion)
   Genes: HGNC:4801 and HGNC:4803 and HGNC:92

126. production of 3-hydroxyhexadecenoylcoA (FAOXC161C161OHm)
   FAD + H2O + (E)-hexadec-2-enoyl-CoA(4-) => 3-hydroxyhexadecenoylcoa + FADH2(2-)  (mitochondrion)
   Genes: HGNC:4801 and HGNC:92

127. transport of 3-hydroxyhexadecenoylcoa from mitochondria into the cytosol (HDECEACBP)
   3-hydroxyhexadecenoylcoa [mitochondrion] <=> 3-hydroxyhexadecenoylcoa [cytoplasm]
   Genes: HGNC:2690

128. Beta oxidation fatty acid (FAOXC161140m)
   coenzyme A(4-) + H2O + (E)-hexadec-2-enoyl-CoA(4-) + NAD(1-) => acetyl-CoA(4-) + H+ + NADH(2-) + myristoyl-CoA(4-)  (mitochondrion)
   Genes: HGNC:4801 and HGNC:4803

129. EC:1.3.3.6 (r1449)
   coenzyme Q10 + myristoyl-CoA(4-) => ubiquinol-10 + trans-tetradec-2-enoyl-CoA(4-)  (mitochondrion)
   Genes: HGNC:119 or HGNC:121

130. trans-Tetradec-2-enoyl-CoA reductase Fatty acid elongation in mitochondria EC:1.3.1.38 (r0652)
   H+ + NADPH(4-) + trans-tetradec-2-enoyl-CoA(4-) => NADP(3-) + myristoyl-CoA(4-)  (mitochondrion)
   Genes: HGNC:19691

131. fatty acid beta oxidation(C14-->C14OH)m (FAOXC14C14OHm)
   FAD + H2O + myristoyl-CoA(4-) => (S)-3-hydroxytetradecanoyl-CoA(4-) + FADH2(2-)  (mitochondrion)
   Genes: HGNC:4801 and HGNC:92

132. transport of (S)-3-Hydroxytetradecanoyl-CoA from mitochondria into the cytosol (HTDCACBP)
   (S)-3-hydroxytetradecanoyl-CoA(4-) [mitochondrion] <=> (S)-3-hydroxytetradecanoyl-CoA(4-) [cytoplasm]
   Genes: HGNC:2690

133. Beta oxidation of long chain fatty acid (FAOXC140120m)
   coenzyme A(4-) + FAD + H2O + NAD(1-) + myristoyl-CoA(4-) => acetyl-CoA(4-) + lauroyl-CoA(4-) + FADH2(2-) + H+ + NADH(2-)  (mitochondrion)
   Genes: (HGNC:21497 and HGNC:4801 and HGNC:4803) or (HGNC:4801 and HGNC:4803 and HGNC:88) or (HGNC:4801 and HGNC:4803 and HGNC:89) or (HGNC:4801 and HGNC:4803 and HGNC:92)

134. EC:1.3.3.6 (r1447)
   lauroyl-CoA(4-) + coenzyme Q10 => trans-dodec-2-enoyl-CoA(4-) + ubiquinol-10  (mitochondrion)
   Genes: HGNC:119 or HGNC:121

135. fatty acid beta oxidation(C12-->OHC12)m (FAOXC12C12OHm)
   lauroyl-CoA(4-) + FAD + H2O => (S)-3-hydroxylauroyl-CoA(4-) + FADH2(2-)  (mitochondrion)
   Genes: HGNC:3151 and HGNC:89

136. transport of (S)-3-Hydroxydodecanoyl-CoA from mitochondria into the cytosol (HDDACBP)
   (S)-3-hydroxylauroyl-CoA(4-) [mitochondrion] <=> (S)-3-hydroxylauroyl-CoA(4-) [cytoplasm]
   Genes: HGNC:2690

137. Beta oxidation of long chain fatty acid (FAOXC120100m)
   coenzyme A(4-) + lauroyl-CoA(4-) + FAD + H2O + NAD(1-) => acetyl-CoA(4-) + decanoyl-CoA(4-) + FADH2(2-) + H+ + NADH(2-)  (mitochondrion)
   Genes: (HGNC:4801 and HGNC:4803 and HGNC:88) or (HGNC:4801 and HGNC:4803 and HGNC:89) or (HGNC:4801 and HGNC:4803 and HGNC:92)

138. EC:1.3.3.6 (r1451)
   decanoyl-CoA(4-) + coenzyme Q10 => trans-dec-2-enoyl-CoA(4-) + ubiquinol-10  (mitochondrion)
   Genes: HGNC:119 or HGNC:121

139. fatty acid beta oxidation(C10:1-->C8)m (FAOXC101C8m)
   coenzyme A(4-) + trans-dec-2-enoyl-CoA(4-) + H2O + NAD(1-) => acetyl-CoA(4-) + H+ + NADH(2-) + octanoyl-CoA(4-)  (mitochondrion)
   Genes: HGNC:3151 and HGNC:4799 and HGNC:83

140. Beta oxidation of long chain fatty acid (FAOXC10080m)
   coenzyme A(4-) + decanoyl-CoA(4-) + FAD + H2O + NAD(1-) => acetyl-CoA(4-) + FADH2(2-) + H+ + NADH(2-) + octanoyl-CoA(4-)  (mitochondrion)
   Genes: (HGNC:4801 and HGNC:4803 and HGNC:88) or (HGNC:4801 and HGNC:4803 and HGNC:89) or (HGNC:4801 and HGNC:4803 and HGNC:92)

141. Beta oxidation fatty acid (FAOXC181_11Em)
   coenzyme A(4-) + FAD + H2O + NAD(1-) + (11E)-octadecenoyl-CoA(4-) => acetyl-CoA(4-) + trans-9-octadecenoyl-CoA(4-) + FADH2(2-) + H+ + NADH(2-)  (mitochondrion)
   Genes: (HGNC:21497 and HGNC:4801 and HGNC:4803) or (HGNC:4801 and HGNC:4803 and HGNC:88) or (HGNC:4801 and HGNC:4803 and HGNC:89) or (HGNC:4801 and HGNC:4803 and HGNC:92)

142. Beta oxidation fatty acid (FAOXC161_9Em)
   trans-9-octadecenoyl-CoA(4-) + coenzyme A(4-) + FAD + H2O + NAD(1-) => acetyl-CoA(4-) + C14:1 fatty acyl-coa, derived from C18:1 + FADH2(2-) + H+ + NADH(2-)  (mitochondrion)
   Genes: (HGNC:21497 and HGNC:4801 and HGNC:4803) or (HGNC:4801 and HGNC:4803 and HGNC:88) or (HGNC:4801 and HGNC:4803 and HGNC:89) or (HGNC:4801 and HGNC:4803 and HGNC:92)

143. Beta oxidation fatty acid (FAOXC141_7Em)
   C14:1 fatty acyl-coa, derived from C18:1 + coenzyme A(4-) + FAD + H2O + NAD(1-) => acetyl-CoA(4-) + C12:1 fatty acyl-coa, derived from C18:1 + FADH2(2-) + H+ + NADH(2-)  (mitochondrion)
   Genes: (HGNC:21497 and HGNC:4801 and HGNC:4803) or (HGNC:4801 and HGNC:4803 and HGNC:88) or (HGNC:4801 and HGNC:4803 and HGNC:89) or (HGNC:4801 and HGNC:4803 and HGNC:92)

144. Beta oxidation fatty acid (FAOXC121_5Em)
   C12:1 fatty acyl-coa, derived from C18:1 + coenzyme A(4-) + FAD + H2O + NAD(1-) => acetyl-CoA(4-) + trans-dec-3-enoyl-CoA(4-) + FADH2(2-) + H+ + NADH(2-)  (mitochondrion)
   Genes: (HGNC:4801 and HGNC:4803 and HGNC:88) or (HGNC:4801 and HGNC:4803 and HGNC:89) or (HGNC:4801 and HGNC:4803 and HGNC:92)

145. fatty acid beta oxidation(C18:1-->C18:1OH)m (FAOXC181C181OHm)
   FAD + H2O + oleoyl-CoA(4-) => 3-hydroxyoctadecenoylcoa + FADH2(2-)  (mitochondrion)
   Genes: HGNC:4801 and HGNC:92

146. transport of 3-hydroxyoctadecenoylcoa from mitochondria into the cytosol (HOCTDACBP)
   3-hydroxyoctadecenoylcoa [mitochondrion] <=> 3-hydroxyoctadecenoylcoa [cytoplasm]
   Genes: HGNC:2690

147. Beta oxidation fatty acid (FAOXC181_9Zm)
   coenzyme A(4-) + FAD + H2O + NAD(1-) + oleoyl-CoA(4-) => acetyl-CoA(4-) + C16:1 fatty acyl-coa, derived from C18:1 + FADH2(2-) + H+ + NADH(2-)  (mitochondrion)
   Genes: (HGNC:21497 and HGNC:4801 and HGNC:4803) or (HGNC:4801 and HGNC:4803 and HGNC:88) or (HGNC:4801 and HGNC:4803 and HGNC:89) or (HGNC:4801 and HGNC:4803 and HGNC:92)

148. Beta oxidation fatty acid (FAOXC161_7Zm)
   C16:1 fatty acyl-coa, derived from C18:1 + coenzyme A(4-) + FAD + H2O + NAD(1-) => acetyl-CoA(4-) + (5Z)-tetradecenoyl-CoA(4-) + FADH2(2-) + H+ + NADH(2-)  (mitochondrion)
   Genes: (HGNC:21497 and HGNC:4801 and HGNC:4803) or (HGNC:4801 and HGNC:4803 and HGNC:88) or (HGNC:4801 and HGNC:4803 and HGNC:89) or (HGNC:4801 and HGNC:4803 and HGNC:92)

149. Beta oxidation fatty acid (FAOXC141_5Zm)
   (5Z)-tetradecenoyl-CoA(4-) + coenzyme A(4-) + FAD + H2O + NAD(1-) => acetyl-CoA(4-) + C12:1 fatty acyl-coa, derived from C18:1 + FADH2(2-) + H+ + NADH(2-)  (mitochondrion)
   Genes: (HGNC:21497 and HGNC:4801 and HGNC:4803) or (HGNC:4801 and HGNC:4803 and HGNC:88) or (HGNC:4801 and HGNC:4803 and HGNC:89) or (HGNC:4801 and HGNC:4803 and HGNC:92)

150. Beta oxidation fatty acid (FAOXC121_3Zm)
   C12:1 fatty acyl-coa, derived from C18:1 + coenzyme A(4-) + H2O + NAD(1-) => acetyl-CoA(4-) + decanoyl-CoA(4-) + H+ + NADH(2-)  (mitochondrion)
   Genes: (HGNC:14601 and HGNC:4801 and HGNC:4803) or (HGNC:2703 and HGNC:4801 and HGNC:4803)

151. transport of 11-octadecenoyl carnitine into the mitochondrial matrix (OCD11CRNCACT)
   11Z-Octadecenylcarnitine [cytoplasm] <=> 11Z-Octadecenylcarnitine [mitochondrion]

152. transport of isovaleryl carnitine into the extra cellular space (IVCRNe)
   isovaleryl carnitine [cytoplasm] => isovaleryl carnitine [extracellular space]

153. Beta oxidation of fatty acid (FAOXC2031836m)
   coenzyme A(4-) + all-cis-icosa-8,11,14-trienoyl-CoA + FAD + H2O + NAD(1-) => acetyl-CoA(4-) + FADH2(2-) + H+ + gamma-linolenoyl-CoA(4-) + NADH(2-)  (mitochondrion)
   Genes: (HGNC:21497 and HGNC:4801 and HGNC:4803) or (HGNC:30211 and HGNC:4801 and HGNC:4803) or (HGNC:4801 and HGNC:4803 and HGNC:88) or (HGNC:4801 and HGNC:4803 and HGNC:92)

154. fatty acid beta oxidation(C18:3-->C16:3)gm (FAOXC183C163Gm)
   coenzyme A(4-) + FAD + H2O + gamma-linolenoyl-CoA(4-) + NAD(1-) => 4,7,10-hexadecatrienoylcoa + acetyl-CoA(4-) + FADH2(2-) + H+ + NADH(2-)  (mitochondrion)
   Genes: HGNC:4801 and HGNC:4803 and HGNC:92

155. fatty acid beta oxidation(C16:3-->C16:4)gm (FAOXC163C164Gm)
   4,7,10-hexadecatrienoylcoa + FAD => FADH2(2-) + 2,4,7,10-hexadecatetraenoylcoa  (mitochondrion)
   Genes: HGNC:92

156. fatty acid beta oxidation(C16:4-->C16:3)gm (FAOXC164GC163m)
   H+ + 2,4,7,10-hexadecatetraenoylcoa + NADPH(4-) => 3,7,10-hexadecatrienoylcoa + NADP(3-)  (mitochondrion)
   Genes: HGNC:2753

157. isomerization(C16:3)gm (FAOXC163Gm)
   3,7,10-hexadecatrienoylcoa => 2,7,10-hexadecatrienoylcoa  (mitochondrion)
   Genes: HGNC:2703

158. fatty acid beta oxidation(C16:3-->C14:2)gm (FAOXC163GC142m)
   2,7,10-hexadecatrienoylcoa + coenzyme A(4-) + H2O + NAD(1-) => acetyl-CoA(4-) + H+ + NADH(2-) + (3E,5Z)-tetradecadienoyl-CoA(4-)  (mitochondrion)
   Genes: HGNC:4801 and HGNC:4803

159. fatty acid beta oxidation(C14:2-->C14:2OH)m (FAOXC142C142OHm)
   FAD + H2O + (3E,5Z)-tetradecadienoyl-CoA(4-) => 3-hydroxy trans5,8tetradecadienoyl coa + FADH2(2-)  (mitochondrion)
   Genes: HGNC:4801 and HGNC:92

160. transport of 3-hydroxytetradeca dienoyl coa from mitochondria into cytosol (C142ACBP)
   3-hydroxy trans5,8tetradecadienoyl coa [mitochondrion] <=> 3-hydroxy trans5,8tetradecadienoyl coa [cytoplasm]
   Genes: HGNC:2690

161. fatty acid beta oxidation trans(C14:2-->C12:2)m (FAOXTC142TC122m)
   coenzyme A(4-) + FAD + H2O + NAD(1-) + (3E,5Z)-tetradecadienoyl-CoA(4-) => acetyl-CoA(4-) + FADH2(2-) + H+ + NADH(2-) + (3Z,6Z)-dodecadienoyl-CoA(4-)  (mitochondrion)
   Genes: HGNC:4801 and HGNC:4803 and HGNC:92

162. isomerization(C12:2)m (FAOXC122m)
   4 H+ + (3Z,6Z)-dodecadienoyl-CoA(4-) => 2,6-dodecadienoylcoa  (mitochondrion)
   Genes: HGNC:2703

163. fatty acid beta oxidation(C12:2-->C10:1)m (FAOXC122C101m)
   2,6-dodecadienoylcoa + coenzyme A(4-) + H2O + NAD(1-) => acetyl-CoA(4-) + cis-dec-4-enoyl-CoA + H+ + NADH(2-)  (mitochondrion)
   Genes: HGNC:3151 and HGNC:4799 and HGNC:83